One subsystem of AGORA2 Escherichia coli 5905, a genome-scale metabolic model of Escherichia coli 5905, version 2.01: 17 reactions and 20 genes.

1. ATP phosphoribosyltransferase, EC 2.4.2.17
   ATP + 5-Phospho-alpha-D-ribose 1-diphosphate → Diphosphate + 1-(5-Phosphoribosyl)-ATP  (cytosol)
   Genes: 1005558.3.3074_1.peg

2. phosphoribosyl-ATP pyrophosphatase, EC 3.6.1.31
   H2O + 1-(5-Phosphoribosyl)-ATP → H+ + Diphosphate + 1-(5-Phosphoribosyl)-AMP  (cytosol)
   Genes: 1005558.3.3081_5_4.peg

3. phosphoribosyl-AMP cyclohydrolase, EC 3.5.4.19
   H2O + 1-(5-Phosphoribosyl)-AMP → 1-(5-Phosphoribosyl)-5-[(5-phosphoribosylamino)methylideneamino]imidazole-4-carboxamide  (cytosol)
   Genes: 1005558.3.3081_5_4.peg

4. 1-(5-phosphoribosyl)-5-[(5-phosphoribosylamino)methylideneamino)imidazole-4-carboxamide isomerase, EC 5.3.1.16
   1-(5-Phosphoribosyl)-5-[(5-phosphoribosylamino)methylideneamino]imidazole-4-carboxamide ⇌ 5-[(5-phospho-1-deoxyribulos-1-ylamino)methylideneamino]-1-(5-phosphoribosyl)imidazole-4-carboxamide  (cytosol)
   Genes: 1005558.3.3079_6.peg

5. Imidazole-glycerol-3-phosphate synthase, EC 2.4.2.-
   L-glutamine + 5-[(5-phospho-1-deoxyribulos-1-ylamino)methylideneamino]-1-(5-phosphoribosyl)imidazole-4-carboxamide → 5-Amino-1-(5-Phospho-D-ribosyl)imidazole-4-carboxamide + D-erythro-1-(Imidazol-4-yl)glycerol 3-phosphate + L-glutamate + H+  (cytosol)
   Genes: 1005558.3.3078_7.peg

6. imidazoleglycerol-phosphate dehydratase, EC 4.2.1.19
   D-erythro-1-(Imidazol-4-yl)glycerol 3-phosphate → H2O + 3-(Imidazol-4-yl)-2-oxopropyl phosphate  (cytosol)
   Genes: 1005558.3.3077_11_8.peg

7. Histidinol-phosphate aminotransferase (EC 2.6.1.9)
   2-Oxoglutarate + L-Histidinol phosphate ⇌ L-glutamate + 3-(Imidazol-4-yl)-2-oxopropyl phosphate  (cytosol)
   Genes: 1005558.3.3076_9.peg

8. formimidoylglutamase, EC 3.5.3.8
   N-Formimidoyl-L-glutamate + H2O + H+ → Formamide + L-glutamate  (cytosol)
   Genes: BE22_RS01025

9. histidinol-phosphatase, EC 3.1.3.15
   H2O + L-Histidinol phosphate → L-Histidinol + phosphate  (cytosol)
   Genes: 1005558.3.3077_11_8.peg

10. histidinol dehydrogenase, EC 1.1.1.23
   H2O + L-Histidinol + 2 NAD+ → 3 H+ + L-histidine + 2 NADH  (cytosol)
   Genes: 1005558.3.3075_15.peg

11. Histidase, EC 4.3.1.3
   L-histidine → Ammonium + Urocanate  (cytosol)
   Genes: BE22_RS30275 or WP_001301840.1

12. Histidine Decarboxylase, EC 4.1.1.22, 4.1.1.28
   H+ + L-histidine → CO2 + Histamine  (cytosol)
   Genes: WP_001005582.1 or BE22_RS01265

13. L-histidinol:NAD+ oxidoreductase
   L-Histidinol + NAD+ ⇌ H+ + L-Histidinal + NADH  (cytosol)
   Genes: (WP_001359581.1 or BE22_RS11375) or (WP_001359581.1 or BE22_RS11375)

14. L-histidinal:NAD+ oxidoreductase
   H2O + L-Histidinal + NAD+ → 2 H+ + L-histidine + NADH  (cytosol)
   Genes: (WP_001359581.1 or BE22_RS11375) or (BE22_RS11375 or WP_001359581.1)

15. Imidazole Acetaldeyde Dehydrogenase, EC 1.2.1.3
   H2O + imidazole-4-acetaldehyde + NAD+ → 2 H+ + imidazol-4-ylacetate + NADH  (cytosol)
   Genes: WP_001359414.1 or WP_001075659.1 or WP_000115947.1 or WP_000153502.1

16. iad[c] amidohydrolase, EC 3.5.1.4
   H2O + Indole-3-acetamide → indole-3-acetate + Ammonium  (cytosol)
   Genes: BE22_RS23125

17. N-Formyl-L-aspartate amidohydrolase
   H2O + N-Formyl-L-aspartate ⇌ L-aspartate + Formate  (cytosol)
   Genes: BE22_RS12960

Subsystem: Histidine metabolism